One subsystem of blankName (saracardoso/Metabolic_Models), a genome-scale metabolic model of Homo sapiens: 10 reactions and 4 genes.

1. MAR03960, EC 1.15.1.1
   2 H+ + 2 O2- -> H2O2 + O2  (cytosol)
   Genes: SOD3 or SOD2 or SOD1
   Evidence: PMID 17603022, 6240978, 7876265 Closed in the default model.

2. MAR03980, EC 1.11.1.6
   2 H2O2 -> 2 H2O + O2  (cytosol)
   Genes: CAT
   Evidence: PMID 12054464, 1657986

3. MAR03982, EC 1.11.1.6
   2 H2O2 -> 2 H2O + O2  (mitochondria)
   Genes: CAT
   Evidence: PMID 12054464, 1657986

4. MAR04767, EC 2.4.1.95
   bilirubin + bilirubin-bisglucuronoside -> 2 bilirubin-monoglucuronoside  (endoplasmic reticulum)

5. MAR06608
   hydroxide -> hydroxyl radical  (cytosol) Closed in the default model.

6. MAR08409, EC 1.15.1.1
   2 H+ + 2 O2- -> H2O2 + O2  (extracellular)
   Genes: SOD3 Closed in the default model.

7. MAR08410, EC 1.15.1.1
   2 H+ + 2 O2- -> H2O2 + O2  (mitochondria)
   Genes: SOD2

8. MAR08413, EC 1.15.1.1
   2 H+ + 2 O2- -> H2O2 + O2  (nucleus)
   Genes: SOD1

9. MAR08415, EC 1.15.1.1
   2 H+ + 2 O2- -> H2O2 + O2  (peroxisome)
   Genes: SOD1

10. Catalase
   2 H2O2 -> 2 H2O + O2  (endoplasmic reticulum)

Subsystem: ROS detoxification